Metabolic pathways - Helobdella robusta (part 1 of 10)
KEGG pathway hro01100
Organism: Helobdella robusta (Eukaryotes > Animals > other Protostomes > Annelids)
Derived from the reference map by orthology, which does not show that the pathway is active here.
Class: Pathway map

## Fatty acid biosynthesis, elongation (module M00083, complete in this genome)
(1) Acetyl-[acyl-carrier protein] + Malonyl-[acyl-carrier protein] <=> Acetoacetyl-[acp]. Acetyl-[acyl-carrier protein] + Malonyl-[acyl-carrier protein] <=> Acetoacetyl-[acp] + CO2 + Acyl-carrier protein (R04355, EC 2.3.1.179, 2.3.1.85). Catalysed by fatty acid synthase, animal type: HELRODRAFT_99033; 3-oxoacyl-[acyl-carrier-protein] synthase II: HELRODRAFT_185244.
(2) Acetoacetyl-[acp] <=> (3R)-3-Hydroxybutanoyl-[acyl-carrier protein]. (3R)-3-Hydroxybutanoyl-[acyl-carrier protein] + NADP+ <=> Acetoacetyl-[acp] + NADPH + H+ (R04533, EC 2.3.1.85). Catalysed by fatty acid synthase, animal type: HELRODRAFT_99033.
(3) (3R)-3-Hydroxybutanoyl-[acyl-carrier protein] <=> But-2-enoyl-[acyl-carrier protein]. (3R)-3-Hydroxybutanoyl-[acyl-carrier protein] <=> But-2-enoyl-[acyl-carrier protein] + H2O (R04428, EC 2.3.1.85, 4.2.1.-). Catalysed by fatty acid synthase, animal type: HELRODRAFT_99033; 3-hydroxyacyl-thioester dehydratase, animal type: HELRODRAFT_175453.
(4) But-2-enoyl-[acyl-carrier protein] <=> Butyryl-[acp]. Butyryl-[acp] + NADP+ <=> But-2-enoyl-[acyl-carrier protein] + NADPH + H+ (R04430, EC 2.3.1.85, 1.3.1.-). Catalysed by fatty acid synthase, animal type: HELRODRAFT_99033; mitochondrial enoyl-[acyl-carrier protein] reductase / trans-2-enoyl-CoA reductase: HELRODRAFT_170854.
(5) Butyryl-[acp] + Malonyl-[acyl-carrier protein] <=> 3-Oxohexanoyl-[acp]. Butyryl-[acp] + Malonyl-[acyl-carrier protein] <=> 3-Oxohexanoyl-[acp] + CO2 + Acyl-carrier protein (R04952, EC 2.3.1.179, 2.3.1.85). Catalysed by fatty acid synthase, animal type: HELRODRAFT_99033; 3-oxoacyl-[acyl-carrier-protein] synthase II: HELRODRAFT_185244.
(6) 3-Oxohexanoyl-[acp] <=> (3R)-3-Hydroxyhexanoyl-[acyl-carrier protein]. (3R)-3-Hydroxyhexanoyl-[acyl-carrier protein] + NADP+ <=> 3-Oxohexanoyl-[acp] + NADPH + H+ (R04953, EC 2.3.1.85). Catalysed by fatty acid synthase, animal type: HELRODRAFT_99033.
(7) (3R)-3-Hydroxyhexanoyl-[acyl-carrier protein] <=> trans-Hex-2-enoyl-[acp]. (3R)-3-Hydroxyhexanoyl-[acyl-carrier protein] <=> trans-Hex-2-enoyl-[acp] + H2O (R04954, EC 2.3.1.85, 4.2.1.-). Catalysed by fatty acid synthase, animal type: HELRODRAFT_99033; 3-hydroxyacyl-thioester dehydratase, animal type: HELRODRAFT_175453.
(8) trans-Hex-2-enoyl-[acp] <=> Hexanoyl-[acp]. Hexanoyl-[acp] + NADP+ <=> trans-Hex-2-enoyl-[acp] + NADPH + H+ (R04956, EC 2.3.1.85, 1.3.1.-). Catalysed by fatty acid synthase, animal type: HELRODRAFT_99033; mitochondrial enoyl-[acyl-carrier protein] reductase / trans-2-enoyl-CoA reductase: HELRODRAFT_170854.
(9) Hexanoyl-[acp] + Malonyl-[acyl-carrier protein] <=> 3-Oxooctanoyl-[acp]. Hexanoyl-[acp] + Malonyl-[acyl-carrier protein] <=> 3-Oxooctanoyl-[acp] + CO2 + Acyl-carrier protein (R04957, EC 2.3.1.179, 2.3.1.85). Catalysed by fatty acid synthase, animal type: HELRODRAFT_99033; 3-oxoacyl-[acyl-carrier-protein] synthase II: HELRODRAFT_185244.
(10) 3-Oxooctanoyl-[acp] <=> (3R)-3-Hydroxyoctanoyl-[acyl-carrier protein]. (3R)-3-Hydroxyoctanoyl-[acyl-carrier protein] + NADP+ <=> 3-Oxooctanoyl-[acp] + NADPH + H+ (R04536, EC 2.3.1.85). Catalysed by fatty acid synthase, animal type: HELRODRAFT_99033.
(11) (3R)-3-Hydroxyoctanoyl-[acyl-carrier protein] <=> trans-Oct-2-enoyl-[acp]. (3R)-3-Hydroxyoctanoyl-[acyl-carrier protein] <=> trans-Oct-2-enoyl-[acp] + H2O (R04537, EC 2.3.1.85, 4.2.1.-). Catalysed by fatty acid synthase, animal type: HELRODRAFT_99033; 3-hydroxyacyl-thioester dehydratase, animal type: HELRODRAFT_175453.
(12) trans-Oct-2-enoyl-[acp] <=> Octanoyl-[acp]. Octanoyl-[acp] + NADP+ <=> trans-Oct-2-enoyl-[acp] + NADPH + H+ (R04959, EC 2.3.1.85, 1.3.1.-). Catalysed by fatty acid synthase, animal type: HELRODRAFT_99033; mitochondrial enoyl-[acyl-carrier protein] reductase / trans-2-enoyl-CoA reductase: HELRODRAFT_170854.
(13) Octanoyl-[acp] + Malonyl-[acyl-carrier protein] <=> 3-Oxodecanoyl-[acp]. Octanoyl-[acp] + Malonyl-[acyl-carrier protein] <=> 3-Oxodecanoyl-[acp] + CO2 + Acyl-carrier protein (R04960, EC 2.3.1.179, 2.3.1.85). Catalysed by fatty acid synthase, animal type: HELRODRAFT_99033; 3-oxoacyl-[acyl-carrier-protein] synthase II: HELRODRAFT_185244.
(14) 3-Oxodecanoyl-[acp] <=> (3R)-3-Hydroxydecanoyl-[acyl-carrier protein]. (3R)-3-Hydroxydecanoyl-[acyl-carrier protein] + NADP+ <=> 3-Oxodecanoyl-[acp] + NADPH (R04534, EC 2.3.1.85). Catalysed by fatty acid synthase, animal type: HELRODRAFT_99033.
(15) (3R)-3-Hydroxydecanoyl-[acyl-carrier protein] <=> trans-Dec-2-enoyl-[acp]. (3R)-3-Hydroxydecanoyl-[acyl-carrier protein] <=> trans-Dec-2-enoyl-[acp] + H2O (R04535, EC 2.3.1.85, 4.2.1.-). Catalysed by fatty acid synthase, animal type: HELRODRAFT_99033; 3-hydroxyacyl-thioester dehydratase, animal type: HELRODRAFT_175453.
(16) trans-Dec-2-enoyl-[acp] <=> Decanoyl-[acp]. Decanoyl-[acp] + NADP+ <=> trans-Dec-2-enoyl-[acp] + NADPH + H+ (R04962, EC 2.3.1.85, 1.3.1.-). Catalysed by fatty acid synthase, animal type: HELRODRAFT_99033; mitochondrial enoyl-[acyl-carrier protein] reductase / trans-2-enoyl-CoA reductase: HELRODRAFT_170854.
(17) Decanoyl-[acp] + Malonyl-[acyl-carrier protein] <=> 3-Oxododecanoyl-[acp]. Decanoyl-[acp] + Malonyl-[acyl-carrier protein] <=> 3-Oxododecanoyl-[acp] + CO2 + Acyl-carrier protein (R04963, EC 2.3.1.179, 2.3.1.85). Catalysed by fatty acid synthase, animal type: HELRODRAFT_99033; 3-oxoacyl-[acyl-carrier-protein] synthase II: HELRODRAFT_185244.
(18) 3-Oxododecanoyl-[acp] <=> (3R)-3-Hydroxydodecanoyl-[acyl-carrier protein]. (3R)-3-Hydroxydodecanoyl-[acyl-carrier protein] + NADP+ <=> 3-Oxododecanoyl-[acp] + NADPH + H+ (R04964, EC 2.3.1.85). Catalysed by fatty acid synthase, animal type: HELRODRAFT_99033.
(19) (3R)-3-Hydroxydodecanoyl-[acyl-carrier protein] <=> trans-Dodec-2-enoyl-[acp]. (3R)-3-Hydroxydodecanoyl-[acyl-carrier protein] <=> trans-Dodec-2-enoyl-[acp] + H2O (R04965, EC 2.3.1.85, 4.2.1.-). Catalysed by fatty acid synthase, animal type: HELRODRAFT_99033; 3-hydroxyacyl-thioester dehydratase, animal type: HELRODRAFT_175453.
(20) trans-Dodec-2-enoyl-[acp] <=> Dodecanoyl-[acyl-carrier protein]. Dodecanoyl-[acyl-carrier protein] + NADP+ <=> trans-Dodec-2-enoyl-[acp] + NADPH + H+ (R04725, EC 2.3.1.85, 1.3.1.-). Catalysed by fatty acid synthase, animal type: HELRODRAFT_99033; mitochondrial enoyl-[acyl-carrier protein] reductase / trans-2-enoyl-CoA reductase: HELRODRAFT_170854.
(21) Dodecanoyl-[acyl-carrier protein] + Malonyl-[acyl-carrier protein] <=> 3-Oxotetradecanoyl-[acp]. Dodecanoyl-[acyl-carrier protein] + Malonyl-[acyl-carrier protein] <=> 3-Oxotetradecanoyl-[acp] + CO2 + Acyl-carrier protein (R04726, EC 2.3.1.179, 2.3.1.85). Catalysed by fatty acid synthase, animal type: HELRODRAFT_99033; 3-oxoacyl-[acyl-carrier-protein] synthase II: HELRODRAFT_185244.
(22) 3-Oxotetradecanoyl-[acp] <=> (3R)-3-Hydroxytetradecanoyl-[acyl-carrier protein]. (3R)-3-Hydroxytetradecanoyl-[acyl-carrier protein] + NADP+ <=> 3-Oxotetradecanoyl-[acp] + NADPH + H+ (R04566, EC 2.3.1.85). Catalysed by fatty acid synthase, animal type: HELRODRAFT_99033.
(23) (3R)-3-Hydroxytetradecanoyl-[acyl-carrier protein] <=> trans-Tetradec-2-enoyl-[acp]. (3R)-3-Hydroxytetradecanoyl-[acyl-carrier protein] <=> trans-Tetradec-2-enoyl-[acp] + H2O (R04568, EC 2.3.1.85, 4.2.1.-). Catalysed by fatty acid synthase, animal type: HELRODRAFT_99033; 3-hydroxyacyl-thioester dehydratase, animal type: HELRODRAFT_175453.
(24) trans-Tetradec-2-enoyl-[acp] <=> Tetradecanoyl-[acp]. Tetradecanoyl-[acp] + NADP+ <=> trans-Tetradec-2-enoyl-[acp] + NADPH + H+ (R04967, EC 2.3.1.85, 1.3.1.-). Catalysed by fatty acid synthase, animal type: HELRODRAFT_99033; mitochondrial enoyl-[acyl-carrier protein] reductase / trans-2-enoyl-CoA reductase: HELRODRAFT_170854.
(25) Tetradecanoyl-[acp] + Malonyl-[acyl-carrier protein] <=> 3-Oxohexadecanoyl-[acp]. Tetradecanoyl-[acp] + Malonyl-[acyl-carrier protein] <=> 3-Oxohexadecanoyl-[acp] + CO2 + Acyl-carrier protein (R04968, EC 2.3.1.179, 2.3.1.85). Catalysed by fatty acid synthase, animal type: HELRODRAFT_99033; 3-oxoacyl-[acyl-carrier-protein] synthase II: HELRODRAFT_185244.
(26) 3-Oxohexadecanoyl-[acp] <=> (3R)-3-Hydroxypalmitoyl-[acyl-carrier protein]. (3R)-3-Hydroxypalmitoyl-[acyl-carrier protein] + NADP+ <=> 3-Oxohexadecanoyl-[acp] + NADPH + H+ (R04543, EC 2.3.1.85). Catalysed by fatty acid synthase, animal type: HELRODRAFT_99033.
(27) (3R)-3-Hydroxypalmitoyl-[acyl-carrier protein] <=> trans-Hexadec-2-enoyl-[acp]. (3R)-3-Hydroxypalmitoyl-[acyl-carrier protein] <=> trans-Hexadec-2-enoyl-[acp] + H2O (R04544, EC 2.3.1.85, 4.2.1.-). Catalysed by fatty acid synthase, animal type: HELRODRAFT_99033; 3-hydroxyacyl-thioester dehydratase, animal type: HELRODRAFT_175453.
(28) trans-Hexadec-2-enoyl-[acp] <=> Hexadecanoyl-[acp]. Hexadecanoyl-[acp] + NADP+ <=> trans-Hexadec-2-enoyl-[acp] + NADPH + H+ (R04970, EC 2.3.1.85, 1.3.1.-). Catalysed by fatty acid synthase, animal type: HELRODRAFT_99033; mitochondrial enoyl-[acyl-carrier protein] reductase / trans-2-enoyl-CoA reductase: HELRODRAFT_170854.

## beta-Oxidation (module M00087, complete in this genome)
(1) Palmitoyl-CoA <=> trans-Hexadec-2-enoyl-CoA. Palmitoyl-CoA + FAD <=> trans-Hexadec-2-enoyl-CoA + FADH2 (R01279, EC 1.3.3.6, 1.3.8.8, 1.3.8.9). Catalysed by acyl-CoA oxidase: HELRODRAFT_114129, HELRODRAFT_181936, HELRODRAFT_189284; long-chain-acyl-CoA dehydrogenase: HELRODRAFT_158178; very long chain acyl-CoA dehydrogenase: HELRODRAFT_186034.
(2) trans-Hexadec-2-enoyl-CoA <=> (S)-3-Hydroxyhexadecanoyl-CoA. (S)-3-Hydroxyhexadecanoyl-CoA <=> trans-Hexadec-2-enoyl-CoA + H2O (R04738, EC 4.2.1.17). Catalysed by enoyl-CoA hydratase: HELRODRAFT_79551; enoyl-CoA hydratase / long-chain 3-hydroxyacyl-CoA dehydrogenase: HELRODRAFT_194454.
(3) (S)-3-Hydroxyhexadecanoyl-CoA <=> 3-Oxopalmitoyl-CoA. (S)-3-Hydroxyhexadecanoyl-CoA + NAD+ <=> 3-Oxopalmitoyl-CoA + NADH + H+ (R04737, EC 1.1.1.211, 1.1.1.35). Catalysed by 3-hydroxyacyl-CoA dehydrogenase: HELRODRAFT_185875; enoyl-CoA hydratase / long-chain 3-hydroxyacyl-CoA dehydrogenase: HELRODRAFT_194454.
(4) 3-Oxopalmitoyl-CoA <=> Tetradecanoyl-CoA + Acetyl-CoA. Tetradecanoyl-CoA + Acetyl-CoA <=> CoA + 3-Oxopalmitoyl-CoA (R03991, EC 2.3.1.16). Catalysed by acetyl-CoA acyltransferase 2: HELRODRAFT_186335; acetyl-CoA acyltransferase: HELRODRAFT_99230.
(5) Tetradecanoyl-CoA <=> trans-Tetradec-2-enoyl-CoA. Tetradecanoyl-CoA + FAD <=> trans-Tetradec-2-enoyl-CoA + FADH2 (R03990, EC 1.3.3.6, 1.3.8.8, 1.3.8.9). Catalysed by acyl-CoA oxidase: HELRODRAFT_114129, HELRODRAFT_181936, HELRODRAFT_189284; long-chain-acyl-CoA dehydrogenase: HELRODRAFT_158178; very long chain acyl-CoA dehydrogenase: HELRODRAFT_186034.
(6) trans-Tetradec-2-enoyl-CoA <=> (S)-3-Hydroxytetradecanoyl-CoA. (S)-3-Hydroxytetradecanoyl-CoA <=> trans-Tetradec-2-enoyl-CoA + H2O (R04740, EC 4.2.1.17). Catalysed by enoyl-CoA hydratase: HELRODRAFT_79551; enoyl-CoA hydratase / long-chain 3-hydroxyacyl-CoA dehydrogenase: HELRODRAFT_194454.
(7) (S)-3-Hydroxytetradecanoyl-CoA <=> 3-Oxotetradecanoyl-CoA. (S)-3-Hydroxytetradecanoyl-CoA + NAD+ <=> 3-Oxotetradecanoyl-CoA + NADH (R04739, EC 1.1.1.211, 1.1.1.35). Catalysed by 3-hydroxyacyl-CoA dehydrogenase: HELRODRAFT_185875; enoyl-CoA hydratase / long-chain 3-hydroxyacyl-CoA dehydrogenase: HELRODRAFT_194454.
(8) 3-Oxotetradecanoyl-CoA <=> Lauroyl-CoA + Acetyl-CoA. Lauroyl-CoA + Acetyl-CoA <=> CoA + 3-Oxotetradecanoyl-CoA (R03858, EC 2.3.1.16). Catalysed by acetyl-CoA acyltransferase 2: HELRODRAFT_186335; acetyl-CoA acyltransferase: HELRODRAFT_99230.
(9) Lauroyl-CoA <=> 2-trans-Dodecenoyl-CoA. Lauroyl-CoA + FAD <=> 2-trans-Dodecenoyl-CoA + FADH2 (R03857, EC 1.3.3.6, 1.3.8.8). Catalysed by acyl-CoA oxidase: HELRODRAFT_114129, HELRODRAFT_181936, HELRODRAFT_189284; long-chain-acyl-CoA dehydrogenase: HELRODRAFT_158178.
(10) 2-trans-Dodecenoyl-CoA <=> (S)-3-Hydroxydodecanoyl-CoA. (S)-3-Hydroxydodecanoyl-CoA <=> 2-trans-Dodecenoyl-CoA + H2O (R04170, EC 4.2.1.17). Catalysed by enoyl-CoA hydratase: HELRODRAFT_79551; enoyl-CoA hydratase / long-chain 3-hydroxyacyl-CoA dehydrogenase: HELRODRAFT_194454.
(11) (S)-3-Hydroxydodecanoyl-CoA <=> 3-Oxododecanoyl-CoA. (S)-3-Hydroxydodecanoyl-CoA + NAD+ <=> 3-Oxododecanoyl-CoA + NADH + H+ (R04741, EC 1.1.1.211, 1.1.1.35). Catalysed by 3-hydroxyacyl-CoA dehydrogenase: HELRODRAFT_185875; enoyl-CoA hydratase / long-chain 3-hydroxyacyl-CoA dehydrogenase: HELRODRAFT_194454.
(12) 3-Oxododecanoyl-CoA <=> Decanoyl-CoA + Acetyl-CoA. Decanoyl-CoA + Acetyl-CoA <=> CoA + 3-Oxododecanoyl-CoA (R04742, EC 2.3.1.16). Catalysed by acetyl-CoA acyltransferase 2: HELRODRAFT_186335; acetyl-CoA acyltransferase: HELRODRAFT_99230.
(13) Decanoyl-CoA <=> trans-Dec-2-enoyl-CoA. Decanoyl-CoA + FAD <=> trans-Dec-2-enoyl-CoA + FADH2 (R04754, EC 1.3.3.6, 1.3.8.8). Catalysed by acyl-CoA oxidase: HELRODRAFT_114129, HELRODRAFT_181936, HELRODRAFT_189284; long-chain-acyl-CoA dehydrogenase: HELRODRAFT_158178.
(14) trans-Dec-2-enoyl-CoA <=> (S)-Hydroxydecanoyl-CoA. (S)-Hydroxydecanoyl-CoA <=> trans-Dec-2-enoyl-CoA + H2O (R04744, EC 4.2.1.17). Catalysed by enoyl-CoA hydratase: HELRODRAFT_79551; enoyl-CoA hydratase / long-chain 3-hydroxyacyl-CoA dehydrogenase: HELRODRAFT_194454.
(15) (S)-Hydroxydecanoyl-CoA <=> 3-Oxodecanoyl-CoA. (S)-Hydroxydecanoyl-CoA + NAD+ <=> 3-Oxodecanoyl-CoA + NADH + H+ (R04743, EC 1.1.1.211, 1.1.1.35). Catalysed by 3-hydroxyacyl-CoA dehydrogenase: HELRODRAFT_185875; enoyl-CoA hydratase / long-chain 3-hydroxyacyl-CoA dehydrogenase: HELRODRAFT_194454.
(16) 3-Oxodecanoyl-CoA <=> Octanoyl-CoA + Acetyl-CoA. Octanoyl-CoA + Acetyl-CoA <=> CoA + 3-Oxodecanoyl-CoA (R03778, EC 2.3.1.16). Catalysed by acetyl-CoA acyltransferase 2: HELRODRAFT_186335; acetyl-CoA acyltransferase: HELRODRAFT_99230.
(17) Octanoyl-CoA <=> trans-Oct-2-enoyl-CoA. Octanoyl-CoA + FAD <=> trans-Oct-2-enoyl-CoA + FADH2 (R03777, EC 1.3.3.6, 1.3.8.8). Catalysed by acyl-CoA oxidase: HELRODRAFT_114129, HELRODRAFT_181936, HELRODRAFT_189284; long-chain-acyl-CoA dehydrogenase: HELRODRAFT_158178.
(18) trans-Oct-2-enoyl-CoA <=> (S)-3-Hydroxyoctanoyl-CoA. (S)-3-Hydroxyoctanoyl-CoA <=> trans-Oct-2-enoyl-CoA + H2O (R04746, EC 4.2.1.17). Catalysed by enoyl-CoA hydratase: HELRODRAFT_79551; enoyl-CoA hydratase / long-chain 3-hydroxyacyl-CoA dehydrogenase: HELRODRAFT_194454.
(19) (S)-3-Hydroxyoctanoyl-CoA <=> 3-Oxooctanoyl-CoA. (S)-3-Hydroxyoctanoyl-CoA + NAD+ <=> 3-Oxooctanoyl-CoA + NADH + H+ (R04745, EC 1.1.1.211, 1.1.1.35). Catalysed by 3-hydroxyacyl-CoA dehydrogenase: HELRODRAFT_185875; enoyl-CoA hydratase / long-chain 3-hydroxyacyl-CoA dehydrogenase: HELRODRAFT_194454.
(20) 3-Oxooctanoyl-CoA <=> Hexanoyl-CoA + Acetyl-CoA. Hexanoyl-CoA + Acetyl-CoA <=> CoA + 3-Oxooctanoyl-CoA (R04747, EC 2.3.1.16). Catalysed by acetyl-CoA acyltransferase 2: HELRODRAFT_186335; acetyl-CoA acyltransferase: HELRODRAFT_99230.
(21) Hexanoyl-CoA <=> trans-Hex-2-enoyl-CoA. Hexanoyl-CoA + FAD <=> trans-Hex-2-enoyl-CoA + FADH2 (R04751, EC 1.3.3.6, 1.3.8.1, 1.3.8.8). Catalysed by acyl-CoA oxidase: HELRODRAFT_114129, HELRODRAFT_181936, HELRODRAFT_189284; butyryl-CoA dehydrogenase: HELRODRAFT_109402; long-chain-acyl-CoA dehydrogenase: HELRODRAFT_158178.
(22) trans-Hex-2-enoyl-CoA <=> (S)-Hydroxyhexanoyl-CoA. (S)-Hydroxyhexanoyl-CoA <=> trans-Hex-2-enoyl-CoA + H2O (R04749, EC 4.2.1.17). Catalysed by enoyl-CoA hydratase: HELRODRAFT_79551; enoyl-CoA hydratase / long-chain 3-hydroxyacyl-CoA dehydrogenase: HELRODRAFT_194454.
(23) (S)-Hydroxyhexanoyl-CoA <=> 3-Oxohexanoyl-CoA. (S)-Hydroxyhexanoyl-CoA + NAD+ <=> 3-Oxohexanoyl-CoA + NADH + H+ (R04748, EC 1.1.1.211, 1.1.1.35). Catalysed by 3-hydroxyacyl-CoA dehydrogenase: HELRODRAFT_185875; enoyl-CoA hydratase / long-chain 3-hydroxyacyl-CoA dehydrogenase: HELRODRAFT_194454.
(24) 3-Oxohexanoyl-CoA <=> Butanoyl-CoA + Acetyl-CoA. Acetyl-CoA + Butanoyl-CoA <=> CoA + 3-Oxohexanoyl-CoA (R01177, EC 2.3.1.16, 2.3.1.9). Catalysed by acetyl-CoA C-acetyltransferase: HELRODRAFT_158201, HELRODRAFT_89153; acetyl-CoA acyltransferase 2: HELRODRAFT_186335; acetyl-CoA acyltransferase: HELRODRAFT_99230.
(25) Butanoyl-CoA <=> Crotonoyl-CoA. Butanoyl-CoA + FAD <=> FADH2 + Crotonoyl-CoA (R01175, EC 1.3.3.6, 1.3.8.1). Catalysed by acyl-CoA oxidase: HELRODRAFT_114129, HELRODRAFT_181936, HELRODRAFT_189284; butyryl-CoA dehydrogenase: HELRODRAFT_109402.
(26) Crotonoyl-CoA <=> (S)-3-Hydroxybutanoyl-CoA. (S)-3-Hydroxybutanoyl-CoA <=> Crotonoyl-CoA + H2O (R03026, EC 4.2.1.17). Catalysed by enoyl-CoA hydratase: HELRODRAFT_79551; enoyl-CoA hydratase / long-chain 3-hydroxyacyl-CoA dehydrogenase: HELRODRAFT_194454.
(27) (S)-3-Hydroxybutanoyl-CoA <=> Acetoacetyl-CoA. (S)-3-Hydroxybutanoyl-CoA + NAD+ <=> Acetoacetyl-CoA + NADH + H+ (R01975, EC 1.1.1.35). Catalysed by 3-hydroxyacyl-CoA dehydrogenase: HELRODRAFT_185875.
(28) Acetoacetyl-CoA <=> Acetyl-CoA. 2 Acetyl-CoA <=> CoA + Acetoacetyl-CoA (R00238, EC 2.3.1.16, 2.3.1.9). Catalysed by acetyl-CoA C-acetyltransferase: HELRODRAFT_158201, HELRODRAFT_89153; acetyl-CoA acyltransferase 2: HELRODRAFT_186335; acetyl-CoA acyltransferase: HELRODRAFT_99230.

## Fatty acid elongation in mitochondria (module M00085, complete in this genome)
(1) Acyl-CoA + Acetyl-CoA => 3-Oxoacyl-CoA. Acyl-CoA + Acetyl-CoA <=> CoA + 3-Oxoacyl-CoA (R00391, EC 2.3.1.16). Catalysed by acetyl-CoA acyltransferase 2: HELRODRAFT_186335; acetyl-CoA acyltransferase: HELRODRAFT_99230.
(2) 3-Oxoacyl-CoA => (3S)-3-Hydroxyacyl-CoA. (3S)-3-Hydroxyacyl-CoA + NAD+ <=> 3-Oxoacyl-CoA + NADH + H+ (R01778, EC 1.1.1.211, 1.1.1.35). Catalysed by 3-hydroxyacyl-CoA dehydrogenase: HELRODRAFT_185875; enoyl-CoA hydratase / long-chain 3-hydroxyacyl-CoA dehydrogenase: HELRODRAFT_194454.
(3) (3S)-3-Hydroxyacyl-CoA => trans-2,3-Dehydroacyl-CoA. (3S)-3-Hydroxyacyl-CoA <=> trans-2,3-Dehydroacyl-CoA + H2O (R02685, EC 4.2.1.17). Catalysed by enoyl-CoA hydratase: HELRODRAFT_79551; enoyl-CoA hydratase / long-chain 3-hydroxyacyl-CoA dehydrogenase: HELRODRAFT_194454.
(4) trans-2,3-Dehydroacyl-CoA => Acyl-CoA. Acyl-CoA + NADP+ <=> trans-2,3-Dehydroacyl-CoA + NADPH + H+ (R07162, EC 1.3.1.38). Catalysed by mitochondrial enoyl-[acyl-carrier protein] reductase / trans-2-enoyl-CoA reductase: HELRODRAFT_170854.
(5) From the substrate of step 1: Butanoyl-CoA + Acetyl-CoA <=> 3-Oxohexanoyl-CoA. Reaction R01177 (HELRODRAFT_158201, HELRODRAFT_89153, HELRODRAFT_186335, HELRODRAFT_99230), as in step 24 of module M00087.
(6) 3-Oxohexanoyl-CoA <=> (S)-Hydroxyhexanoyl-CoA. Reaction R04748 (HELRODRAFT_185875, HELRODRAFT_194454), as in step 23 of module M00087.
(7) (S)-Hydroxyhexanoyl-CoA <=> trans-Hex-2-enoyl-CoA. Reaction R04749 (HELRODRAFT_79551, HELRODRAFT_194454), as in step 22 of module M00087.
(8) trans-Hex-2-enoyl-CoA <=> Hexanoyl-CoA. trans-Hex-2-enoyl-CoA + NADPH + H+ <=> Hexanoyl-CoA + NADP+ (R06985, EC 1.3.1.38). Catalysed by mitochondrial enoyl-[acyl-carrier protein] reductase / trans-2-enoyl-CoA reductase: HELRODRAFT_170854.
(9) Hexanoyl-CoA + Acetyl-CoA <=> 3-Oxooctanoyl-CoA. Reaction R04747 (HELRODRAFT_186335, HELRODRAFT_99230), as in step 20 of module M00087.
(10) 3-Oxooctanoyl-CoA <=> (S)-3-Hydroxyoctanoyl-CoA. Reaction R04745 (HELRODRAFT_185875, HELRODRAFT_194454), as in step 19 of module M00087.
(11) (S)-3-Hydroxyoctanoyl-CoA <=> trans-Oct-2-enoyl-CoA. Reaction R04746 (HELRODRAFT_79551, HELRODRAFT_194454), as in step 18 of module M00087.
(12) trans-Oct-2-enoyl-CoA <=> Octanoyl-CoA. Octanoyl-CoA + NADP+ <=> trans-Oct-2-enoyl-CoA + NADPH + H+ (R03776, EC 1.3.1.38). Catalysed by mitochondrial enoyl-[acyl-carrier protein] reductase / trans-2-enoyl-CoA reductase: HELRODRAFT_170854.
(13) Octanoyl-CoA + Acetyl-CoA <=> 3-Oxodecanoyl-CoA. Reaction R03778 (HELRODRAFT_186335, HELRODRAFT_99230), as in step 16 of module M00087.
(14) 3-Oxodecanoyl-CoA <=> (S)-Hydroxydecanoyl-CoA. Reaction R04743 (HELRODRAFT_185875, HELRODRAFT_194454), as in step 15 of module M00087.
(15) (S)-Hydroxydecanoyl-CoA <=> trans-Dec-2-enoyl-CoA. Reaction R04744 (HELRODRAFT_79551, HELRODRAFT_194454), as in step 14 of module M00087.
(16) trans-Dec-2-enoyl-CoA <=> Decanoyl-CoA. Decanoyl-CoA + NADP+ <=> trans-Dec-2-enoyl-CoA + NADPH + H+ (R04753, EC 1.3.1.38). Catalysed by mitochondrial enoyl-[acyl-carrier protein] reductase / trans-2-enoyl-CoA reductase: HELRODRAFT_170854.
(17) Decanoyl-CoA + Acetyl-CoA <=> 3-Oxododecanoyl-CoA. Reaction R04742 (HELRODRAFT_186335, HELRODRAFT_99230), as in step 12 of module M00087.
(18) 3-Oxododecanoyl-CoA <=> (S)-3-Hydroxydodecanoyl-CoA. Reaction R04741 (HELRODRAFT_185875, HELRODRAFT_194454), as in step 11 of module M00087.
(19) (S)-3-Hydroxydodecanoyl-CoA <=> 2-trans-Dodecenoyl-CoA. Reaction R04170 (HELRODRAFT_79551, HELRODRAFT_194454), as in step 10 of module M00087.
(20) 2-trans-Dodecenoyl-CoA <=> Lauroyl-CoA. Lauroyl-CoA + NADP+ <=> 2-trans-Dodecenoyl-CoA + NADPH + H+ (R03856, EC 1.3.1.38). Catalysed by mitochondrial enoyl-[acyl-carrier protein] reductase / trans-2-enoyl-CoA reductase: HELRODRAFT_170854.
(21) Lauroyl-CoA + Acetyl-CoA <=> 3-Oxotetradecanoyl-CoA. Reaction R03858 (HELRODRAFT_186335, HELRODRAFT_99230), as in step 8 of module M00087.
(22) 3-Oxotetradecanoyl-CoA <=> (S)-3-Hydroxytetradecanoyl-CoA. Reaction R04739 (HELRODRAFT_185875, HELRODRAFT_194454), as in step 7 of module M00087.
(23) (S)-3-Hydroxytetradecanoyl-CoA <=> trans-Tetradec-2-enoyl-CoA. Reaction R04740 (HELRODRAFT_79551, HELRODRAFT_194454), as in step 6 of module M00087.
(24) trans-Tetradec-2-enoyl-CoA <=> Tetradecanoyl-CoA. Tetradecanoyl-CoA + NADP+ <=> trans-Tetradec-2-enoyl-CoA + NADPH + H+ (R03989, EC 1.3.1.38). Catalysed by mitochondrial enoyl-[acyl-carrier protein] reductase / trans-2-enoyl-CoA reductase: HELRODRAFT_170854.
(25) Tetradecanoyl-CoA + Acetyl-CoA <=> 3-Oxopalmitoyl-CoA. Reaction R03991 (HELRODRAFT_186335, HELRODRAFT_99230), as in step 4 of module M00087.
(26) 3-Oxopalmitoyl-CoA <=> (S)-3-Hydroxyhexadecanoyl-CoA. Reaction R04737 (HELRODRAFT_185875, HELRODRAFT_194454), as in step 3 of module M00087.
(27) (S)-3-Hydroxyhexadecanoyl-CoA <=> trans-Hexadec-2-enoyl-CoA. Reaction R04738 (HELRODRAFT_79551, HELRODRAFT_194454), as in step 2 of module M00087.
(28) trans-Hexadec-2-enoyl-CoA <=> Palmitoyl-CoA. Palmitoyl-CoA + NADP+ <=> trans-Hexadec-2-enoyl-CoA + NADPH + H+ (R01278, EC 1.3.1.38). Catalysed by mitochondrial enoyl-[acyl-carrier protein] reductase / trans-2-enoyl-CoA reductase: HELRODRAFT_170854.

## N-glycan precursor biosynthesis (module M00055, complete in this genome)
(1) Dolichyl phosphate <=> N-Acetyl-D-glucosaminyldiphosphodolichol. UDP-N-acetyl-alpha-D-glucosamine + Dolichyl phosphate <=> UMP + N-Acetyl-D-glucosaminyldiphosphodolichol (R05969, EC 2.7.8.15). Catalysed by UDP-N-acetylglucosamine--dolichyl-phosphate N-acetylglucosaminephosphotransferase: HELRODRAFT_94198.
(2) N-Acetyl-D-glucosaminyldiphosphodolichol <=> N,N'-Chitobiosyldiphosphodolichol. UDP-N-acetyl-D-glucosamine + N-Acetyl-D-glucosaminyldiphosphodolichol <=> UDP + N,N'-Chitobiosyldiphosphodolichol (R05970, EC 2.4.1.141). Catalysed by beta-1,4-N-acetylglucosaminyltransferase: HELRODRAFT_75054; beta-1,4-N-acetylglucosaminyltransferase: HELRODRAFT_162122.
(3) N,N'-Chitobiosyldiphosphodolichol <=> (GlcNAc)2 (Man)1 (PP-Dol)1. GDP-D-mannose + N,N'-Chitobiosyldiphosphodolichol <=> GDP + G00003 (R05972, EC 2.4.1.142). Catalysed by beta-1,4-mannosyltransferase: HELRODRAFT_101462.
(4) (GlcNAc)2 (Man)1 (PP-Dol)1 <=> (GlcNAc)2 (Man)2 (PP-Dol)1. GDP-D-mannose + G00003 <=> GDP + G00004 (R05973, EC 2.4.1.132). Catalysed by alpha-1,3/alpha-1,6-mannosyltransferase: HELRODRAFT_110729.
(5) (GlcNAc)2 (Man)2 (PP-Dol)1 <=> (GlcNAc)2 (Man)3 (PP-Dol)1. GDP-D-mannose + G00004 <=> GDP + G00005 (R06238, EC 2.4.1.257). Catalysed by alpha-1,3/alpha-1,6-mannosyltransferase: HELRODRAFT_110729.
(6) (GlcNAc)2 (Man)3 (PP-Dol)1 <=> (GlcNAc)2 (Man)4 (PP-Dol)1. G00005 + GDP-D-mannose <=> G10526 + GDP (R06127, EC 2.4.1.131). Catalysed by alpha-1,2-mannosyltransferase: HELRODRAFT_111022.
(7) (GlcNAc)2 (Man)4 (PP-Dol)1 <=> (GlcNAc)2 (Man)5 (PP-Dol)1. G10526 + GDP-D-mannose <=> G00006 + GDP (R06128, EC 2.4.1.131). Catalysed by alpha-1,2-mannosyltransferase: HELRODRAFT_111022.
(8) (GlcNAc)2 (Man)5 (PP-Dol)1 <=> (GlcNAc)2 (Man)6 (PP-Dol)1. Dolichyl phosphate D-mannose + G00006 <=> Dolichyl phosphate + G10595 (R06258, EC 2.4.1.258). Catalysed by alpha-1,3-mannosyltransferase: HELRODRAFT_185299.
(9) (GlcNAc)2 (Man)6 (PP-Dol)1 <=> (GlcNAc)2 (Man)7 (PP-Dol)1. Dolichyl phosphate D-mannose + G10595 <=> Dolichyl phosphate + G10596 (R06259, EC 2.4.1.259). Catalysed by alpha-1,2-mannosyltransferase: HELRODRAFT_68493.
(10) (GlcNAc)2 (Man)7 (PP-Dol)1 <=> (GlcNAc)2 (Man)8 (PP-Dol)1. Dolichyl phosphate D-mannose + G10596 <=> Dolichyl phosphate + G10597 (R06260, EC 2.4.1.260). Catalysed by alpha-1,6-mannosyltransferase: HELRODRAFT_70039.
(11) (GlcNAc)2 (Man)8 (PP-Dol)1 <=> (GlcNAc)2 (Man)9 (PP-Dol)1. Dolichyl phosphate D-mannose + G10597 <=> Dolichyl phosphate + G00007 (R06261, EC 2.4.1.261). Catalysed by alpha-1,2-mannosyltransferase: HELRODRAFT_68493.
(12) From the substrate of step 1: Dolichyl phosphate <=> Dolichyl beta-D-glucosyl phosphate. UDP-glucose + Dolichyl phosphate <=> UDP + Dolichyl beta-D-glucosyl phosphate (R01005, EC 2.4.1.117). Catalysed by dolichyl-phosphate beta-glucosyltransferase: HELRODRAFT_116974.
(13) Dolichyl beta-D-glucosyl phosphate + (GlcNAc)2 (Man)9 (PP-Dol)1 <=> (Glc)1 (GlcNAc)2 (Man)9 (PP-Dol)1. Dolichyl D-glucosyl phosphate + G00007 <=> Dolichyl phosphate + G10598 (R06262, EC 2.4.1.267). Catalysed by alpha-1,3-glucosyltransferase: HELRODRAFT_73543.
(14) (Glc)1 (GlcNAc)2 (Man)9 (PP-Dol)1 <=> (Glc)2 (GlcNAc)2 (Man)9 (PP-Dol)1. Dolichyl D-glucosyl phosphate + G10598 <=> Dolichyl phosphate + G10599 (R06263, EC 2.4.1.265). Catalysed by alpha-1,3-glucosyltransferase: HELRODRAFT_193676.
(15) (Glc)2 (GlcNAc)2 (Man)9 (PP-Dol)1 <=> (Glc)3 (GlcNAc)2 (Man)9 (PP-Dol)1. Dolichyl D-glucosyl phosphate + G10599 <=> Dolichyl phosphate + G00008 (R06264, EC 2.4.1.256). Catalysed by alpha-1,2-glucosyltransferase: HELRODRAFT_76765.

## Citrate cycle (TCA cycle, Krebs cycle) (module M00009, complete in this genome)
(1) Acetyl-CoA + Oxaloacetate <=> Citrate. Citrate + CoA <=> Acetyl-CoA + H2O + Oxaloacetate (R00351, EC 2.3.3.1). Catalysed by citrate synthase: HELRODRAFT_96242.
(2) Citrate <=> Isocitrate. Citrate <=> cis-Aconitate + H2O (R01325, EC 4.2.1.3). Catalysed by aconitate hydratase: HELRODRAFT_185009, HELRODRAFT_189761. Then: Isocitrate <=> cis-Aconitate + H2O (R01900, EC 4.2.1.3). Catalysed by aconitate hydratase: HELRODRAFT_185009, HELRODRAFT_189761. Alternatively: Citrate <=> Isocitrate (R01324, EC 4.2.1.3). Catalysed by aconitate hydratase: HELRODRAFT_185009, HELRODRAFT_189761.
(3) Isocitrate <=> 2-Oxoglutarate. Isocitrate + NADP+ <=> Oxalosuccinate + NADPH + H+ (R01899, EC 1.1.1.42). Catalysed by isocitrate dehydrogenase: HELRODRAFT_114417, HELRODRAFT_193324. Then: Oxalosuccinate <=> 2-Oxoglutarate + CO2 (R00268, EC 1.1.1.42). Catalysed by isocitrate dehydrogenase: HELRODRAFT_114417, HELRODRAFT_193324. Alternatively: Isocitrate + NADP+ <=> 2-Oxoglutarate + CO2 + NADPH + H+ (R00267, EC 1.1.1.42). Catalysed by isocitrate dehydrogenase: HELRODRAFT_114417, HELRODRAFT_193324. Alternatively: Isocitrate + NAD+ <=> 2-Oxoglutarate + CO2 + NADH + H+ (R00709, EC 1.1.1.41). Catalysed by isocitrate dehydrogenase (NAD+): HELRODRAFT_185220, HELRODRAFT_185474.
